Pathway: Vancomycin resistance - Janthinobacterium sp. Marseille
KEGG pathway mms01502
Organism: Janthinobacterium sp. Marseille (Prokaryotes > Bacteria > Betaproteobacteria > Janthinobacterium)
Projected from a reference pathway through KEGG orthologs, so not all of it need apply to this organism.
Only part of this genome's gene assignments is listed here.
Class: Human Diseases > Drug resistance: antimicrobial

Genes
mraY (mma_3018): phospho-N-acetylmuramoyl-pentapeptide-transferase [K01000; EC 2.7.8.13]
alr (mma_1525): alanine racemase [K01775; EC 5.1.1.1]
ddlA (mma_3013): D-alanine-D-alanine ligase [K01921; EC 6.3.2.4]
murF (mma_3019): UDP-N-acetylmuramoyl-tripeptide--D-alanyl-D-alanine ligase [K01929; EC 6.3.2.10]
murG (mma_3015): UDP-N-acetylglucosamine--N-acetylmuramyl-(pentapeptide) pyrophosphoryl-undecaprenol N-acetylglucosamine transferase [K02563; EC 2.4.1.227]
mma_1576: zinc D-Ala-D-Ala carboxypeptidase [K07260; EC 3.4.17.14]
